Metabolic pathways - Streptomyces viridosporus (part 8 of 9)
KEGG pathway svd01100
Organism: Streptomyces viridosporus (Prokaryotes > Bacteria > Actinomycetota > Streptomyces)
The steps and any description are KEGG's general ones. This genome's genes are matched to them by orthology.

[Further reactions]
- 3-Oxoadipyl-CoA <=> 3-Oxoadipate. Succinyl-CoA + 3-Oxoadipate <=> Succinate + 3-Oxoadipyl-CoA (R02990, EC 2.8.3.6). Catalysed by 3-oxoadipate CoA-transferase, alpha subunit: CP969_28485; 3-oxoadipate CoA-transferase, beta subunit: CP969_28490.
- L-Formylkynurenine <=> Formylanthranilate. L-Formylkynurenine + H2O <=> Formylanthranilate + L-Alanine (R03936, EC 3.7.1.3). Catalysed by kynureninase: kynU.
- Anthranilate <=> L-Kynurenine. L-Kynurenine + H2O <=> Anthranilate + L-Alanine (R00987, EC 3.7.1.3). Catalysed by kynureninase: kynU.
- Anthranilate <=> 3-Hydroxyanthranilate. Anthranilate + FADH2 + Oxygen <=> 3-Hydroxyanthranilate + FAD + H2O (R09517, EC 1.14.14.8). Catalysed by anthranilate 3-monooxygenase (FAD) / 4-hydroxyphenylacetate 3-monooxygenase: CP969_28360.
- 3-Hydroxyanthranilate <=> Cinnavalininate. 2 3-Hydroxyanthranilate + 4 Oxygen <=> Cinnavalininate + 2 Superoxide + 2 Hydrogen peroxide + 2 H+ (R02670, EC 1.11.1.21, 1.11.1.6). Catalysed by catalase: CP969_05290, CP969_18705; catalase-peroxidase: katG.
- Nicotinate D-ribonucleotide <=> Nicotinate. Nicotinate D-ribonucleotide + Diphosphate + ADP + Orthophosphate <=> Nicotinate + 5-Phospho-alpha-D-ribose 1-diphosphate + ATP + H2O + H+ (R01724, EC 6.3.4.21). Catalysed by nicotinate phosphoribosyltransferase: CP969_04045, CP969_15650.
- Nicotinate <=> Nicotinamide. Nicotinamide + H2O <=> Nicotinate + Ammonia (R01268, EC 3.5.1.19). Catalysed by nicotinamidase/pyrazinamidase: CP969_15655.
- Nicotinate D-ribonucleotide <=> Nicotinate D-ribonucleoside. Nicotinate D-ribonucleotide + H2O <=> Nicotinate D-ribonucleoside + Orthophosphate (R03346, EC 3.1.3.5). Catalysed by 5'-nucleotidase: CP969_18735; 5'-nucleotidase: CP969_15290.
- Nicotinate D-ribonucleoside <=> Nicotinate. Nicotinate D-ribonucleoside + Orthophosphate <=> Nicotinate + alpha-D-Ribose 1-phosphate + H+ (R02295, EC 2.4.2.1). Catalysed by purine-nucleoside phosphorylase: CP969_24220.
- NAD+ <=> NADP+. ATP + NAD+ <=> ADP + NADP+ (R00104, EC 2.7.1.23). Catalysed by NAD+ kinase: CP969_09860.
- NAD+ <=> Nicotinamide. NAD+ + Histone N6-acetyl-L-lysine + H2O <=> Nicotinamide + Histone-L-lysine + O-Acetyl-ADP-ribose + H+ (R10633, EC 2.3.1.286). Catalysed by NAD-dependent protein deacetylase/lipoamidase: CP969_30975.
- NAD+ <=> Nicotinamide. NAD+ + Protein N6-acetyl-L-lysine + H2O <=> Nicotinamide + Protein lysine + O-Acetyl-ADP-ribose + H+ (R10634, EC 2.3.1.286). Catalysed by NAD-dependent protein deacetylase/lipoamidase: CP969_30975.
- dGDP <=> dGTP. dGTP + Pyruvate <=> dGDP + Phosphoenolpyruvate (R01858, EC 2.7.1.40). Catalysed by pyruvate kinase: pyk.
- dGDP <=> dGMP. ATP + dGMP <=> ADP + dGDP (R02090, EC 2.7.4.8). Catalysed by guanylate kinase: CP969_08330.
- dCDP <=> dCMP. ATP + dCMP <=> ADP + dCDP (R01665, EC 2.7.4.25). Catalysed by CMP/dCMP kinase: CP969_09755.
- Links Enzyme N6-(lipoyl)lysine + 4-Methyl-2-oxopentanoate and [Dihydrolipoyllysine-residue (2-methylpropanoyl)transferase] S-(3-methylbutanoyl)dihydrolipoyllysine. 4-Methyl-2-oxopentanoate + Enzyme N6-(lipoyl)lysine <=> [Dihydrolipoyllysine-residue (2-methylpropanoyl)transferase] S-(3-methylbutanoyl)dihydrolipoyllysine + CO2 (R01702, EC 1.2.4.4). Catalysed by 2-oxoisovalerate dehydrogenase E1 component subunit alpha: pdhA; 2-oxoisovalerate dehydrogenase E1 component subunit beta: CP969_20170, CP969_20240.
- 1,4-beta-D-Mannan <=> D-Mannose. 1,4-beta-D-Mannan + (n-1) H2O <=> n D-Mannose (R01332, EC 3.2.1.78). Catalysed by mannan endo-1,4-beta-mannosidase: CP969_06640.
- L-Alanine <=> Pyruvate. L-Alanine + NAD+ + H2O <=> Pyruvate + Ammonia + NADH + H+ (R00396, EC 1.4.1.1). Catalysed by alanine dehydrogenase: ald (CP969_09820).
- L-Alanine <=> D-Alanine (R00401, EC 5.1.1.1). Catalysed by alanine racemase: alr (CP969_23350).
- (1R,6S)-1,6-Dihydroxycyclohexa-2,4-diene-1-carboxylate <=> Benzoate. Benzoate + NADPH + H+ + Oxygen <=> (1R,6S)-1,6-Dihydroxycyclohexa-2,4-diene-1-carboxylate + NADP+ (R05622, EC 1.14.12.10). Catalysed by benzoate/toluate 1,2-dioxygenase subunit alpha: benA; benzoate/toluate 1,2-dioxygenase subunit beta: benB; benzoate/toluate 1,2-dioxygenase reductase component: CP969_02125.
- Formate <=> CO2. Formate + NAD+ <=> H+ + CO2 + NADH (R00519, EC 1.17.1.9). Catalysed by formate dehydrogenase major subunit: CP969_02615; formate dehydrogenase iron-sulfur subunit: CP969_02610.
- Formyl-CoA + Oxalate <=> Oxalyl-CoA + Formate. Formyl-CoA + Oxalate <=> Formate + Oxalyl-CoA (R07290, EC 2.8.3.16). Catalysed by formyl-CoA transferase: frc (CP969_31525).
- L-Citrulline <=> L-Arginine. L-Arginine + H2O <=> L-Citrulline + Ammonia (R00552, EC 3.5.3.6). Catalysed by arginine deiminase: CP969_28635.
- 4-Guanidinobutanamide <=> 4-Guanidinobutanoate. 4-Guanidinobutanamide + H2O <=> 4-Guanidinobutanoate + Ammonia (R03180, EC 3.5.1.4). Catalysed by amidase: CP969_06275, CP969_22725.
- 4-Guanidinobutanoate <=> 4-Aminobutanoate. L-Arginine + 4-Aminobutanoate <=> L-Ornithine + 4-Guanidinobutanoate (R01989, EC 2.1.4.1). Catalysed by glycine amidinotransferase: CP969_02995, CP969_04800.
- D-Arginine <=> 5-Guanidino-2-oxopentanoate. D-Arginine + H2O + Oxygen <=> 5-Guanidino-2-oxopentanoate + Ammonia + Hydrogen peroxide (R02923, EC 1.4.3.3). Catalysed by D-amino-acid oxidase: CP969_32200.
- 4-Guanidinobutanal <=> 4-Guanidinobutanoate. 4-Guanidinobutanal + NAD+ + H2O <=> 4-Guanidinobutanoate + NADH + H+ (R03177, EC 1.2.1.54). Catalysed by 4-guanidinobutyraldehyde dehydrogenase / NAD-dependent aldehyde dehydrogenase: CP969_21125.
- Indole <=> L-Tryptophan. L-Serine + Indole <=> L-Tryptophan + H2O (R00674, EC 4.2.1.20). Catalysed by tryptophan synthase alpha chain: CP969_11270; tryptophan synthase beta chain: trpB; tryptophan synthase beta chain: CP969_03640.
- 3-Dehydroshikimate <=> Shikimate. Shikimate + NAD+ <=> 3-Dehydroshikimate + NADH + H+ (R06847, EC 1.1.1.24). Catalysed by quinate/shikimate dehydrogenase (NAD+): CP969_31915.
- Pyridoxal phosphate <=> Pyridoxamine phosphate. Pyridoxamine phosphate + H2O + Oxygen <=> Pyridoxal phosphate + Ammonia + Hydrogen peroxide (R00277, EC 1.4.3.5). Catalysed by pyridoxamine 5'-phosphate oxidase: CP969_17615, pdxH.
- D-Gluconic acid <=> 6-Phospho-D-gluconate. ATP + D-Gluconic acid <=> ADP + 6-Phospho-D-gluconate (R01737, EC 2.7.1.12). Catalysed by gluconokinase: CP969_09385.
- O-Phospho-L-serine <=> L-Cysteine. O-Phospho-L-serine + Hydrogen sulfide <=> L-Cysteine + Orthophosphate (R07274, EC 2.5.1.47). Catalysed by cysteine synthase: CP969_03435, CP969_06550.
- Tryptamine <=> Indole-3-acetaldehyde. Tryptamine + H2O + Oxygen <=> Indole-3-acetaldehyde + Ammonia + Hydrogen peroxide (R02173, EC 1.4.3.4). Catalysed by monoamine oxidase: CP969_03170.
- 3-Hydroxy-9,10-secoandrosta-1,3,5(10)-triene-9,17-dione <=> 3,4-Dihydroxy-9,10-secoandrosta-1,3,5(10)-triene-9,17-dione. 3-Hydroxy-9,10-secoandrosta-1,3,5(10)-triene-9,17-dione + Reduced FMN + Oxygen <=> 3,4-Dihydroxy-9,10-secoandrosta-1,3,5(10)-triene-9,17-dione + FMN + H2O (R09819, EC 1.14.14.12). Catalysed by 3-hydroxy-9,10-secoandrosta-1,3,5(10)-triene-9,17-dione monooxygenase: CP969_28375, CP969_28425.
- 3-Hydroxy-5,9,17-trioxo-4,5:9,10-disecoandrosta-1(10),2-dien-4-oate <=> 3-[(3aS,4S,7aS)-7a-Methyl-1,5-dioxo-octahydro-1H-inden-4-yl]propanoate. 3-Hydroxy-5,9,17-trioxo-4,5:9,10-disecoandrosta-1(10),2-dien-4-oate + H2O <=> 3-[(3aS,4S,7aS)-7a-Methyl-1,5-dioxo-octahydro-1H-inden-4-yl]propanoate + (2Z,4Z)-2-Hydroxyhexa-2,4-dienoate (R09883, EC 3.7.1.17). Catalysed by 4,5:9,10-diseco-3-hydroxy-5,9,17-trioxoandrosta-1(10),2-diene-4-oate hydrolase: CP969_28370.
- Thymine <=> Thymidine. Thymidine + Orthophosphate <=> Thymine + 2-Deoxy-D-ribose 1-phosphate (R01570, EC 2.4.2.4). Catalysed by thymidine phosphorylase: CP969_24105.
- Thymidine <=> dTMP. ATP + Thymidine <=> ADP + dTMP (R01567, EC 2.7.1.21). Catalysed by thymidine kinase: CP969_28085.
- dTTP <=> dTMP. dTTP + H2O <=> dTMP + Diphosphate (R11323, EC 3.6.1.-). Catalysed by nucleoside triphosphate pyrophosphatase: CP969_24250.
- Thymidine <=> dTMP. dTMP + H2O <=> Thymidine + Orthophosphate (R01569, EC 3.1.3.5). Catalysed by 5'-nucleotidase: CP969_18735; 5'-nucleotidase: CP969_15290.
- 7,8-Diaminononanoate <=> 8-Amino-7-(carboxyamino)nonanoate. 7,8-Diaminononanoate + CO2 <=> 8-Amino-7-(carboxyamino)nonanoate (R12933, EC 6.3.3.3). Catalysed by dethiobiotin synthetase: bioD.
- 3-Hydroxypimeloyl-CoA <=> 3-Oxopimeloyl-CoA. 3-Hydroxypimeloyl-CoA + NAD+ <=> 3-Oxopimeloyl-CoA + NADH + H+ (R05305, EC 1.1.1.35). Catalysed by 3-hydroxyacyl-CoA dehydrogenase / enoyl-CoA hydratase / 3-hydroxybutyryl-CoA epimerase: CP969_32175.
- 3-Oxopimeloyl-CoA <=> Glutaryl-CoA. 3-Oxopimeloyl-CoA + CoA <=> Glutaryl-CoA + Acetyl-CoA (R05586, EC 2.3.1.16). Catalysed by acetyl-CoA acyltransferase: CP969_01280, CP969_07620, CP969_29100.
- Biotin <=> Biotinyl-5'-AMP. ATP + Biotin <=> Diphosphate + Biotinyl-5'-AMP (R01074, EC 6.3.4.15). Catalysed by BirA family transcriptional regulator, biotin operon repressor / biotin---[acetyl-CoA-carboxylase] ligase: CP969_24265.
- Biotinyl-5'-AMP <=> Holo-[carboxylase]. Biotinyl-5'-AMP + Apo-[carboxylase] <=> AMP + Holo-[carboxylase] (R05145, EC 6.3.4.15). Catalysed by BirA family transcriptional regulator, biotin operon repressor / biotin---[acetyl-CoA-carboxylase] ligase: CP969_24265.
- Urea <=> HCO3-. Urea + 2 H2O <=> HCO3- + 2 Ammonia (R13420, EC 3.5.1.5). Catalysed by urease subunit alpha: CP969_03215, ureC (CP969_28140), CP969_29810, CP969_30585; urease subunit beta: CP969_03210, CP969_28135; urease subunit gamma: CP969_03205, CP969_28125; urease subunit gamma/beta: CP969_29815, CP969_30590.
- HCO3- <=> CO2. HCO3- + H+ <=> CO2 + H2O (R10092, EC 4.2.1.1). Catalysed by carbonic anhydrase: CP969_11560, CP969_29310.
- alpha-Maltose 1-phosphate <=> Amylose. alpha-Maltose 1-phosphate + Amylose(n) <=> Orthophosphate + Amylose(n+2) (R09994, EC 2.4.99.16). Catalysed by starch synthase (maltosyl-transferring): CP969_05370, CP969_26315.
- Starch <=> Dextrin. Starch <=> Dextrin + Maltose (R02112, EC 3.2.1.1). Catalysed by alpha-amylase: CP969_12175; maltose alpha-D-glucosyltransferase / alpha-amylase: treS (CP969_05375), treS (CP969_26310).
- Maltodextrin <=> Maltose. Maltodextrin + H2O <=> Maltose (R11262, EC 3.2.1.1). Catalysed by alpha-amylase: CP969_12175; maltose alpha-D-glucosyltransferase / alpha-amylase: treS.
- Maltose <=> D-Glucose. Maltose + H2O <=> 2 D-Glucose (R00028, EC 3.2.1.20). Catalysed by alpha-glucosidase: CP969_07935, CP969_10755, CP969_12180, CP969_20405.
- Maltose <=> alpha,alpha-Trehalose (R01557, EC 5.4.99.16). Catalysed by maltose alpha-D-glucosyltransferase / alpha-amylase: treS.
- Maltose <=> D-Glucose. Amylose + n D-Glucose <=> n Maltose (R05196, EC 2.4.1.25). Catalysed by 4-alpha-glucanotransferase: malQ.
- Maltose <=> alpha-Maltose 1-phosphate. ATP + Maltose <=> ADP + alpha-Maltose 1-phosphate (R09945, EC 2.7.1.175). Catalysed by maltokinase: CP969_05380, CP969_26305.
- S-Adenosyl-L-homocysteine <=> S-Inosyl-L-homocysteine. S-Adenosyl-L-homocysteine + H2O <=> S-Inosyl-L-homocysteine + Ammonia (R00193, EC 3.5.4.28). Catalysed by 5-methylthioadenosine/S-adenosylhomocysteine deaminase: CP969_00640, CP969_11000.
- 4a-Hydroxytetrahydrobiopterin <=> Dihydrobiopterin. 4a-Hydroxytetrahydrobiopterin <=> Dihydrobiopterin + H2O (R04734, EC 4.2.1.96). Catalysed by 4a-hydroxytetrahydrobiopterin dehydratase: CP969_31330.
- Naringenin <=> Naringenin 7-O-beta-D-glucoside. Naringenin 7-O-beta-D-glucoside + H2O <=> Naringenin + beta-D-Glucose (R13081, EC 3.2.1.21). Catalysed by beta-glucosidase: CP969_27300; beta-glucosidase: CP969_04400, CP969_13770, CP969_15095, CP969_31600.
- Tyramine <=> 4-Hydroxyphenylacetaldehyde. Tyramine + H2O + Oxygen <=> 4-Hydroxyphenylacetaldehyde + Ammonia + Hydrogen peroxide (R02382, EC 1.4.3.4). Catalysed by monoamine oxidase: CP969_03170.
- L-2,4-Diaminobutanoate <=> 1,3-Diaminopropane. L-2,4-Diaminobutanoate <=> 1,3-Diaminopropane + CO2 (R07650, EC 4.1.1.86). Catalysed by L-2,4-diaminobutyrate decarboxylase: CP969_11175, CP969_15020.
- Ectoine <=> 5-Hydroxyectoine. Ectoine + 2-Oxoglutarate + Oxygen <=> 5-Hydroxyectoine + Succinate + CO2 (R08050, EC 1.14.11.55). Catalysed by ectoine hydroxylase: thpD (CP969_10380).
- (S)-4-Hydroxymandelonitrile <=> Dhurrin. Dhurrin + H2O <=> (S)-4-Hydroxymandelonitrile + beta-D-Glucose (R10035, EC 3.2.1.21). Catalysed by beta-glucosidase: CP969_27300; beta-glucosidase: CP969_04400, CP969_13770, CP969_15095, CP969_31600.
- Sphinganine 1-phosphate <=> Ethanolamine phosphate. Sphinganine 1-phosphate <=> Ethanolamine phosphate + Hexadecanal (R02464, EC 4.1.2.27). Catalysed by sphinganine-1-phosphate aldolase: CP969_04460.
- Sphinganine <=> Dihydroceramide. Dihydroceramide + H2O <=> Fatty acid + Sphinganine (R06518, EC 3.5.1.23). Catalysed by neutral ceramidase: CP969_29215.
- Phytosphingosine <=> Phytoceramide. Phytoceramide + H2O <=> Fatty acid + Phytosphingosine (R06528, EC 3.5.1.23). Catalysed by neutral ceramidase: CP969_29215.
- Galactosylceramide <=> GM4. Galactosylceramide + N-Acetylneuraminate <=> GM4 + H2O (R04018, EC 3.2.1.18). Catalysed by sialidase-1: CP969_30755.
- Reduced FMN <=> FMN. Reduced FMN + NADP+ <=> FMN + NADPH + H+ (R05706, EC 1.5.1.38). Catalysed by FMN reductase: ssuE, CP969_22305.
- Reduced FMN <=> Prenylated FMNH2. Dimethylallyl phosphate + Reduced FMN <=> Prenylated FMNH2 + Orthophosphate (R11225, EC 2.5.1.129). Catalysed by flavin prenyltransferase: CP969_22450.
- Formaldehyde <=> Formate. Formaldehyde + NAD+ + H2O <=> Formate + NADH + H+ (R00604, EC 1.2.1.46). Catalysed by glutathione-independent formaldehyde dehydrogenase: CP969_22250, CP969_30245.
- S-(Hydroxymethyl)glutathione <=> S-Formylglutathione. S-(Hydroxymethyl)glutathione + NAD+ <=> S-Formylglutathione + NADH + H+ (R06983, EC 1.1.1.284). Catalysed by S-(hydroxymethyl)glutathione dehydrogenase / alcohol dehydrogenase: CP969_04475, CP969_09505.
- Trimethylamine <=> Trimethylamine N-oxide. Trimethylamine + NADPH + H+ + Oxygen <=> Trimethylamine N-oxide + NADP+ + H2O (R05623, EC 1.14.13.148). Catalysed by trimethylamine monooxygenase: CP969_24485.
- (GalNAc)2 (GlcA)1 (S)2 <=> DWA-2. G12336 + H2O <=> DWA-2 + N-Acetylgalactosamine 4-sulfate (R07825, EC 3.2.1.35). Catalysed by hyaluronoglucosaminidase: CP969_14450.
- D-Galacturonate <=> D-Galactaro-1,5-lactone. D-Galacturonate + NAD+ <=> D-Galactaro-1,5-lactone + NADH + H+ (R10841, EC 1.1.1.203). Catalysed by uronate dehydrogenase: CP969_10525.
- Dopamine <=> 3,4-Dihydroxyphenylacetaldehyde. Dopamine + H2O + Oxygen <=> 3,4-Dihydroxyphenylacetaldehyde + Ammonia + Hydrogen peroxide (R04300, EC 1.4.3.4). Catalysed by monoamine oxidase: CP969_03170.
- 3-Methoxytyramine <=> 3-Methoxy-4-hydroxyphenylacetaldehyde. 3-Methoxytyramine + H2O + Oxygen <=> 3-Methoxy-4-hydroxyphenylacetaldehyde + Hydrogen peroxide + Ammonia (R04890, EC 1.4.3.4). Catalysed by monoamine oxidase: CP969_03170.
- 5-Oxoproline <=> L-Glutamate. ATP + 5-Oxoproline + 2 H2O <=> ADP + Orthophosphate + L-Glutamate (R00251, EC 3.5.2.9). Catalysed by 5-oxoprolinase (ATP-hydrolysing): CP969_07955; 5-oxoprolinase (ATP-hydrolysing) subunit A: CP969_08015.
- Propanoate <=> Propanoyl-CoA. ATP + Propanoate + CoA <=> AMP + Diphosphate + Propanoyl-CoA (R00925, EC 6.2.1.1). Catalysed by acetyl-CoA synthetase: acs, CP969_29945.
- Propanoate <=> Propanoyl phosphate. ATP + Propanoate <=> ADP + Propanoyl phosphate (R01353, EC 2.7.2.1). Catalysed by acetate kinase: CP969_26260.
- D-Tagatose 6-phosphate <=> D-Tagatose 1,6-bisphosphate. D-Tagatose 6-phosphate + ATP <=> D-Tagatose 1,6-bisphosphate + ADP (R03236, EC 2.7.1.11). Catalysed by ATP-dependent phosphofructokinase / diphosphate-dependent phosphofructokinase: CP969_07210, CP969_26270.
- myo-Inositol 4-phosphate <=> myo-Inositol. myo-Inositol 4-phosphate + H2O <=> myo-Inositol + Orthophosphate (R01186, EC 3.1.3.25). Catalysed by myo-inositol-1(or 4)-monophosphatase: CP969_28210.
- Glycerone <=> Glycerone phosphate. Phosphoenolpyruvate + Glycerone <=> Pyruvate + Glycerone phosphate (R01012, EC 2.7.1.121). Catalysed by phosphoenolpyruvate---glycerone phosphotransferase subunit DhaK: dhaK (CP969_06030); phosphoenolpyruvate---glycerone phosphotransferase subunit DhaL: dhaL (CP969_06035); phosphoenolpyruvate---glycerone phosphotransferase subunit DhaM: CP969_06040.
- 4-Aminobutyraldehyde <=> 4-Aminobutanoate. 4-Aminobutyraldehyde + NADP+ + H2O <=> 4-Aminobutanoate + NADPH + H+ (R01986, EC 1.2.1.3). Catalysed by aldehyde dehydrogenase (NAD+): CP969_01290, CP969_09510, CP969_21700, CP969_24200.
- 4-Aminobutyraldehyde <=> 4-Aminobutanoate. 4-Aminobutyraldehyde + NAD+ + H2O <=> 4-Aminobutanoate + NADH + H+ (R02549, EC 1.2.1.3, 1.2.1.-). Catalysed by aldehyde dehydrogenase (NAD+): CP969_01290, CP969_09510, CP969_21700, CP969_24200; 4-guanidinobutyraldehyde dehydrogenase / NAD-dependent aldehyde dehydrogenase: CP969_21125.
- Putrescine <=> N-Acetylputrescine. Acetyl-CoA + Putrescine <=> CoA + N-Acetylputrescine (R01154, EC 2.3.1.57). Catalysed by diamine N-acetyltransferase: CP969_18250.
- L-Noradrenaline <=> 3,4-Dihydroxymandelaldehyde. L-Noradrenaline + H2O + Oxygen <=> 3,4-Dihydroxymandelaldehyde + Ammonia + Hydrogen peroxide (R02532, EC 1.4.3.4). Catalysed by monoamine oxidase: CP969_03170.
- 3,4-Dihydroxymandelaldehyde <=> L-Adrenaline. L-Adrenaline + H2O + Oxygen <=> 3,4-Dihydroxymandelaldehyde + Methylamine + Hydrogen peroxide (R02919, EC 1.4.3.4). Catalysed by monoamine oxidase: CP969_03170.
- L-Metanephrine <=> 3-Methoxy-4-hydroxyphenylglycolaldehyde. L-Metanephrine + H2O + Oxygen <=> 3-Methoxy-4-hydroxyphenylglycolaldehyde + Hydrogen peroxide + Methylamine (R04894, EC 1.4.3.4). Catalysed by monoamine oxidase: CP969_03170.
- 3,4-Dihydroxymandelaldehyde <=> 3,4-Dihydroxyphenylethyleneglycol. 3,4-Dihydroxyphenylethyleneglycol + NAD+ <=> 3,4-Dihydroxymandelaldehyde + NADH + H+ (R04880, EC 1.1.1.1). Catalysed by S-(hydroxymethyl)glutathione dehydrogenase / alcohol dehydrogenase: CP969_04475, CP969_09505.
- L-Normetanephrine <=> 3-Methoxy-4-hydroxyphenylglycolaldehyde. L-Normetanephrine + H2O + Oxygen <=> 3-Methoxy-4-hydroxyphenylglycolaldehyde + Ammonia + Hydrogen peroxide (R04893, EC 1.4.3.4). Catalysed by monoamine oxidase: CP969_03170.
- Creatinine <=> Creatine. Creatinine + H2O <=> Creatine (R01884, EC 3.5.2.10). Catalysed by creatinine amidohydrolase: CP969_31885.
- Creatinine <=> N-Methylhydantoin. Creatinine + H2O <=> N-Methylhydantoin + Ammonia (R02922, EC 3.5.4.21). Catalysed by cytosine/creatinine deaminase: CP969_22905.
- N-Methylhydantoin <=> N-Carbamoylsarcosine. ATP + N-Methylhydantoin + 2 H2O <=> ADP + Orthophosphate + N-Carbamoylsarcosine (R03187, EC 3.5.2.14). Catalysed by N-methylhydantoinase A: CP969_03285; N-methylhydantoinase B: CP969_03290.
- L-Glutamate 5-semialdehyde <=> L-Glutamate. L-Glutamate 5-semialdehyde + NAD+ + H2O <=> L-Glutamate + NADH + H+ (R00245, EC 1.2.1.88). Catalysed by 1-pyrroline-5-carboxylate dehydrogenase: pruA.
- Parapyruvate <=> Pyruvate. Parapyruvate <=> 2 Pyruvate (R00008, EC 4.1.3.17). Catalysed by 4-hydroxy-4-methyl-2-oxoglutarate aldolase: ligK (CP969_30935).
- Arabinan <=> L-Arabinose. Arabinan + H2O <=> Arabinan + L-Arabinose (R01762, EC 3.2.1.55). Catalysed by alpha-L-arabinofuranosidase: CP969_02885, CP969_13265.
- Lactose <=> alpha-D-Glucose + D-Galactose. Lactose + H2O <=> alpha-D-Glucose + D-Galactose (R01678, EC 3.2.1.23). Catalysed by beta-galactosidase: CP969_29725, CP969_30950.
- Raffinose <=> Sucrose. Raffinose + H2O <=> D-Galactose + Sucrose (R01103, EC 3.2.1.22). Catalysed by alpha-galactosidase: CP969_32360.
- Melibiose <=> D-Glucose. Melibiose + H2O <=> D-Galactose + D-Glucose (R01101, EC 3.2.1.22). Catalysed by alpha-galactosidase: CP969_32360.
- D-Gal alpha 1->6D-Gal alpha 1->6D-Glucose <=> D-Galactose. D-Gal alpha 1->6D-Gal alpha 1->6D-Glucose + H2O <=> D-Galactose + Melibiose (R05549, EC 3.2.1.22). Catalysed by alpha-galactosidase: CP969_32360.
- Raffinose <=> Stachyose. Stachyose + H2O <=> Raffinose + D-Galactose (R03634, EC 3.2.1.22). Catalysed by alpha-galactosidase: CP969_32360.
- sn-Glycerol 3-phosphate <=> Glycerol. sn-Glycerol 3-phosphate + H2O <=> Glycerol + Orthophosphate (R00841, EC 3.1.3.21). Catalysed by glycerol-1-phosphatase: CP969_09895.
- sn-Glycerol 3-phosphate <=> Glycerone phosphate. sn-Glycerol 3-phosphate + NAD+ <=> Glycerone phosphate + NADH + H+ (R00842, EC 1.1.1.94). Catalysed by glycerol-3-phosphate dehydrogenase (NAD(P)+): CP969_26875.
- sn-Glycerol 3-phosphate <=> Glycerone phosphate. sn-Glycerol 3-phosphate + NADP+ <=> Glycerone phosphate + NADPH + H+ (R00844, EC 1.1.1.94). Catalysed by glycerol-3-phosphate dehydrogenase (NAD(P)+): CP969_26875.
- sn-Glycerol 3-phosphate <=> Glycerol. ATP + Glycerol <=> ADP + sn-Glycerol 3-phosphate (R00847, EC 2.7.1.30). Catalysed by glycerol kinase: glpK (CP969_09285), glpK (CP969_22240).
- sn-Glycerol 3-phosphate <=> Glycerone phosphate. sn-Glycerol 3-phosphate + FAD <=> Glycerone phosphate + FADH2 (R00848, EC 1.1.5.3). Catalysed by glycerol-3-phosphate dehydrogenase: CP969_04890, CP969_09290, CP969_23540.
- Acylglycerone phosphate <=> O-Alkylglycerone phosphate. Acylglycerone phosphate + Long-chain alcohol <=> O-Alkylglycerone phosphate + Long-chain acid anion (R04311, EC 2.5.1.26). Catalysed by alkyldihydroxyacetonephosphate synthase: CP969_04880.
- 1,2-Diacyl-sn-glycerol <=> Phosphatidate. ATP + 1,2-Diacyl-sn-glycerol <=> ADP + Phosphatidate (R02240, EC 2.7.1.107). Catalysed by diacylglycerol kinase (ATP): CP969_09130.
- N-Acetyl-D-glucosamine 6-phosphate <=> D-Glucosamine 6-phosphate. N-Acetyl-D-glucosamine 6-phosphate + H2O <=> D-Glucosamine 6-phosphate + Acetate (R02059, EC 3.5.1.25). Catalysed by N-acetylglucosamine-6-phosphate deacetylase: nagA (CP969_18225).
- N-Acetyl-D-glucosamine 6-phosphate <=> N-Acetyl-D-mannosamine 6-phosphate (R02087, EC 5.1.3.9). Catalysed by N-acylglucosamine-6-phosphate 2-epimerase: CP969_30770.
- N-Acetyl-D-glucosamine 6-phosphate <=> N-Acetylmuramic acid 6-phosphate. (R)-Lactate + N-Acetyl-D-glucosamine 6-phosphate <=> N-Acetylmuramic acid 6-phosphate + H2O (R08555, EC 4.2.1.126). Catalysed by N-acetylmuramic acid 6-phosphate etherase: murQ (CP969_18140).
- cis-4-Hydroxy-D-proline <=> 1-Pyrroline-4-hydroxy-2-carboxylate. cis-4-Hydroxy-D-proline + Oxygen <=> 1-Pyrroline-4-hydroxy-2-carboxylate + Hydrogen peroxide (R04221, EC 1.4.3.3). Catalysed by D-amino-acid oxidase: CP969_32200.
- 1-Aminocyclopropane-1-carboxylate <=> 2-Oxobutanoate. 1-Aminocyclopropane-1-carboxylate + H2O <=> 2-Oxobutanoate + Ammonia (R00997, EC 3.5.99.7). Catalysed by 1-aminocyclopropane-1-carboxylate deaminase: CP969_10560, CP969_25640.
- Lactosylceramide <=> Globotriaosylceramide. H2O + Globotriaosylceramide <=> D-Galactose + Lactosylceramide (R05961, EC 3.2.1.22). Catalysed by alpha-galactosidase: CP969_32360.
- Globotriaosylceramide <=> Globoside. H2O + Globoside <=> N-Acetyl-D-galactosamine + Globotriaosylceramide (R05963, EC 3.2.1.52). Catalysed by hexosaminidase: CP969_15875, CP969_23965.
- GM3 <=> GM2. GM2 + H2O <=> GM3 + N-Acetyl-D-galactosamine (R06004, EC 3.2.1.52). Catalysed by hexosaminidase: CP969_15875, CP969_23965.
- Pectate <=> 4-(4-Deoxy-alpha-D-gluc-4-enuronosyl)-D-galacturonate. Pectate <=> 4-(4-Deoxy-alpha-D-gluc-4-enuronosyl)-D-galacturonate + Pectate (R02361, EC 4.2.2.2). Catalysed by pectate lyase: CP969_10455, CP969_12250; pectate lyase: CP969_06865, CP969_10440.
- CDP-diacylglycerol <=> Phosphatidylglycerophosphate. CDP-diacylglycerol + sn-Glycerol 3-phosphate <=> CMP + Phosphatidylglycerophosphate (R01801, EC 2.7.8.5). Catalysed by CDP-diacylglycerol---glycerol-3-phosphate 3-phosphatidyltransferase: CP969_08570, pgsA (CP969_27665).
- CDP-diacylglycerol + Phosphatidylglycerol <=> Cardiolipin. Phosphatidylglycerol + CDP-diacylglycerol <=> Cardiolipin + CMP (R02030, EC 2.7.8.41). Catalysed by cardiolipin synthase (CMP-forming): CP969_07895.
- Cardiolipin <=> Phosphatidylglycerol. 2 Phosphatidylglycerol <=> Cardiolipin + Glycerol (R07390, EC 2.7.8.-). Catalysed by cardiolipin synthase A/B: CP969_16410.
- D-Glucose 6-phosphate <=> D-Glucose. ATP + D-Glucose <=> ADP + D-Glucose 6-phosphate (R00299, EC 2.7.1.2). Catalysed by glucokinase: CP969_06705, CP969_11735, CP969_18220, CP969_30545, CP969_30765.
- D-Glucose 6-phosphate <=> D-Fructose 6-phosphate (R00771, EC 5.3.1.9). Catalysed by glucose-6-phosphate isomerase: CP969_10785, CP969_31935.
- D-Glucose 6-phosphate <=> 1D-myo-Inositol 3-phosphate (R07324, EC 5.5.1.4). Catalysed by myo-inositol-1-phosphate synthase: CP969_19810, CP969_31475.
- D-Ornithine <=> 5-Amino-2-oxopentanoic acid. D-Ornithine + H2O + Oxygen <=> 5-Amino-2-oxopentanoic acid + Ammonia + Hydrogen peroxide (R02457, EC 1.4.3.3). Catalysed by D-amino-acid oxidase: CP969_32200.
- D-Ornithine <=> D-Arginine. D-Arginine + H2O <=> D-Ornithine + Urea (R02458, EC 3.5.3.10). Catalysed by guanidinobutyrase / D-arginase: speB (CP969_14960).
- Lactosylceramide <=> Glucosylceramide. Lactosylceramide + H2O <=> Glucosylceramide + D-Galactose (R03355, EC 3.2.1.23). Catalysed by beta-galactosidase: CP969_29725, CP969_30950.
- Lactosylceramide sulfate <=> Gangliotriaosylceramide-II3 sulfate. Gangliotriaosylceramide-II3 sulfate + H2O <=> Lactosylceramide sulfate + N-Acetyl-D-galactosamine (R12963, EC 3.2.1.52). Catalysed by hexosaminidase: CP969_15875, CP969_23965.
- Glutathione <=> Cys-Gly. Glutathione + H2O <=> Cys-Gly + L-Glutamate (R00494, EC 3.4.19.13). Catalysed by gamma-glutamyltranspeptidase / glutathione hydrolase: ggt (CP969_30635), CP969_30785.
- Cys-Gly <=> Glycine + L-Cysteine. Cys-Gly + H2O <=> L-Cysteine + Glycine (R00899, EC 3.4.11.1, 3.4.11.2). Catalysed by leucyl aminopeptidase: CP969_11990; aminopeptidase N: pepN (CP969_11180), pepN (CP969_14310), pepN (CP969_14370).
- Glutathione <=> (5-L-Glutamyl)-L-amino acid. Glutathione + L-Amino acid <=> Cys-Gly + (5-L-Glutamyl)-L-amino acid (R01262, EC 2.3.2.2). Catalysed by gamma-glutamyltranspeptidase / glutathione hydrolase: ggt, CP969_30785.
- R-S-Glutathione <=> R-S-Cysteinylglycine. R-S-Glutathione + H2O <=> R-S-Cysteinylglycine + L-Glutamate (R03916, EC 2.3.2.2). Catalysed by gamma-glutamyltranspeptidase / glutathione hydrolase: ggt, CP969_30785.
- R-S-Cysteinylglycine <=> S-Substituted L-cysteine. R-S-Cysteinylglycine + H2O <=> S-Substituted L-cysteine + Glycine (R04951, EC 3.4.11.1, 3.4.11.2). Catalysed by leucyl aminopeptidase: CP969_11990; aminopeptidase N: pepN.
- Glutathione disulfide <=> Glutathione. Hydrogen peroxide + 2 Glutathione <=> Glutathione disulfide + 2 H2O (R00274, EC 1.11.1.9). Catalysed by glutathione peroxidase: CP969_17500.
- L-Fuculose 1-phosphate <=> Glycerone phosphate. L-Fuculose 1-phosphate <=> Glycerone phosphate + (S)-Lactaldehyde (R02262, EC 4.1.2.17). Catalysed by L-fuculose-phosphate aldolase: CP969_10260.
- L-Fucose <=> L-Fucono-1,5-lactone. L-Fucose + NAD+ <=> L-Fucono-1,5-lactone + NADH + H+ (R08926, EC 1.1.1.122). Catalysed by D-threo-aldose 1-dehydrogenase: CP969_04305.
- Nitroalkane <=> Nitrite. Ethylnitronate + Oxygen + Reduced FMN <=> Acetaldehyde + Nitrite + FMN + H2O (R00025, EC 1.13.12.16). Catalysed by nitronate monooxygenase: CP969_13855.
- Peptide <=> L-Proline. Peptide + H2O <=> L-Proline + Peptide (R00135, EC 3.4.11.5). Catalysed by proline iminopeptidase: pip (CP969_11025).
- 4-Carboxy-4-hydroxy-2-oxoadipate <=> Oxaloacetate. 4-Carboxy-4-hydroxy-2-oxoadipate <=> Oxaloacetate + Pyruvate (R00350, EC 4.1.3.17). Catalysed by 4-hydroxy-4-methyl-2-oxoglutarate aldolase: ligK.
- 4-Hydroxy-2-oxoglutarate <=> Glyoxylate. 4-Hydroxy-2-oxoglutarate <=> Pyruvate + Glyoxylate (R00470, EC 4.1.3.42). Catalysed by 2-dehydro-3-deoxyphosphogluconate aldolase / (4S)-4-hydroxy-2-oxoglutarate aldolase: CP969_12690.
- L-Asparagine <=> L-Aspartate. L-Asparagine + H2O <=> L-Aspartate + Ammonia (R00485, EC 3.5.1.1). Catalysed by L-asparaginase: CP969_00395.
- L-Asparagine <=> L-Aspartate. ATP + L-Aspartate + L-Glutamine + H2O <=> AMP + Diphosphate + L-Asparagine + L-Glutamate (R00578, EC 6.3.5.4). Catalysed by asparagine synthase (glutamine-hydrolysing): asnB (CP969_03675), CP969_12525, asnB (CP969_30885).
- ITP <=> IMP. ITP + H2O <=> IMP + Diphosphate (R00720, EC 3.6.1.66). Catalysed by XTP/dITP diphosphohydrolase: rdgB.
- ITP <=> IDP. ATP + IDP <=> ADP + ITP (R00722, EC 2.7.4.6). Catalysed by nucleoside-diphosphate kinase: CP969_14180.
- Ethanol <=> Acetaldehyde. Ethanol + NAD+ <=> Acetaldehyde + NADH + H+ (R00754, EC 1.1.1.1). Catalysed by S-(hydroxymethyl)glutathione dehydrogenase / alcohol dehydrogenase: CP969_04475, CP969_09505.
- Dolichyl phosphate D-mannose <=> GDP-mannose + Dolichyl phosphate. GDP-mannose + Dolichyl phosphate <=> GDP + Dolichyl phosphate D-mannose (R01009, EC 2.4.1.83). Catalysed by dolichol-phosphate mannosyltransferase: CP969_08095.
- D-Ribose <=> D-Ribose 5-phosphate. ATP + D-Ribose <=> ADP + D-Ribose 5-phosphate (R01051, EC 2.7.1.15). Catalysed by ribokinase: CP969_10190, rbsK (CP969_31575).
- Butanal <=> Butanoyl-CoA. Butanal + CoA + NAD+ <=> Butanoyl-CoA + NADH + H+ (R01172, EC 1.2.1.10). Catalysed by acetaldehyde dehydrogenase: CP969_00500.
- O-Acetyl-L-homoserine <=> L-Homocysteine. O-Acetyl-L-homoserine + Hydrogen sulfide <=> L-Homocysteine + Acetate (R01287, EC 2.5.1.49). Catalysed by O-acetylhomoserine (thiol)-lyase: CP969_32725.
- 5-Methylcytosine <=> Thymine. 5-Methylcytosine + H2O <=> Thymine + Ammonia (R01411, EC 3.5.4.1). Catalysed by cytosine/creatinine deaminase: CP969_22905.
- 1,4-beta-D-Xylan <=> D-Xylose. D-Xylose + 1,4-beta-D-Xylan <=> 1,4-beta-D-Xylan + H2O (R01433, EC 3.2.1.37). Catalysed by xylan 1,4-beta-xylosidase: CP969_02870, CP969_28975.
- D-Xylose <=> D-Xylulose (R01432, EC 5.3.1.5). Catalysed by xylose isomerase: xylA.
- D-Xylose <=> Xylitol. Xylitol + Oxygen <=> D-Xylose + Hydrogen peroxide (R07152, EC 1.1.3.41). Catalysed by alditol oxidase: CP969_29735.
- Cob(I)alamin <=> Cobamide coenzyme. ATP + Cob(I)alamin <=> Triphosphate + Cobamide coenzyme (R01492, EC 2.5.1.17). Catalysed by cob(I)alamin adenosyltransferase: CP969_26060; cob(I)alamin adenosyltransferase: cobO.
